Glycerophospholipid metabolism in an organism or community that the file does not name
Subsystem of 947 (emmaatlls/git_repository), a genome-scale metabolic model of an organism or community that the file does not name. It holds 8 reactions.
The model file names no subsystems; reactions are grouped by the subsystem or pathway that their identifiers have in BiGG, VMH, KEGG or MetaCyc, so a group may be only a fragment of its pathway.

1. 2 acyl acyl carrier protein glycerophospho glycerol acyltransferase  n C160
   2-Acyl-sn-glycero-3-phosphoethanolamine (n-C16:0) + Palmitoyl-ACP (n-C16:0ACP) -> Acyl carrier protein + Phosphatidylethanolamine (dihexadecanoyl, n-C16:0)  (cytosol)

2. Glycerol-3-phosphate acyltransferase (C16:0), EC 2.3.1.15
   Glycerol 3-phosphate + Palmitoyl-ACP (n-C16:0ACP) -> 1-hexadecanoyl-sn-glycerol 3-phosphate + Acyl carrier protein  (cytosol)

3. 1-hexadecanoyl-sn-glycerol 3-phosphate O-acyltransferase (n-C16:0), EC 2.3.1.51
   1-hexadecanoyl-sn-glycerol 3-phosphate + Palmitoyl-ACP (n-C16:0ACP) -> Acyl carrier protein + 1,2-dihexadecanoyl-sn-glycerol 3-phosphate  (cytosol)

4. CDP-diacylglycerol synthetase (n-C16:0), EC 2.7.7.41
   CTP + H+ + 1,2-dihexadecanoyl-sn-glycerol 3-phosphate -> CDP-1,2-dihexadecanoylglycerol + Diphosphate  (cytosol)

5. Phosphatidylserine syntase (n-C16:0), EC 2.7.8.8
   CDP-1,2-dihexadecanoylglycerol + L-Serine -> CMP + H+ + Phosphatidylserine (dihexadecanoyl, n-C16:0)  (cytosol)

6. Phosphatidylserine decarboxylase (n-C16:0), EC 4.1.1.65
   H+ + Phosphatidylserine (dihexadecanoyl, n-C16:0) -> CO2 + Phosphatidylethanolamine (dihexadecanoyl, n-C16:0)  (cytosol)

7. Glycerol 3 phosphate dehydrogenase  menaquinone 7
   Glycerol 3-phosphate + Menaquinone 7 -> Dihydroxyacetone phosphate + Menaquinol 7  (cytosol)

8. Sulfite reductase
   5 H+ + 3 NADH + Sulfite -> 3 H2O + Hydrogen sulfide + 3 NAD+  (cytosol)